One subsystem of Bacillus_thermoamylovorans (opencobra/cobratoolbox), a genome-scale metabolic model of Caldibacillus thermoamylovorans: 8 reactions and 13 genes.

- ATP + L-cysteine + 1-deoxy-D-xylulose 5-phosphate + L-tyrosine → 4-Hydroxy-benzyl alcohol + 4-Methyl-5-(2-phosphoethyl)-thiazole + L-alanine + AMP + CO2 + H2O + H+ + Diphosphate in the cytosol. thiazole phosphate synthesis, encoded by g.239847.CDS.382 and (g.239847.CDS.3537 or g.239847.CDS.2220 or g.239847.CDS.2278) and unknown genes.
- 2-Methyl-4-amino-5-hydroxymethylpyrimidine diphosphate + 4-Methyl-5-(2-phosphoethyl)-thiazole + H+ → Diphosphate + Thiamin monophosphate in the cytosol. thiamine-phosphate diphosphorylase (EC 2.5.1.3), encoded by g.239847.CDS.349.
- ATP + Thiamin monophosphate → ADP + Thiamine diphosphate in the cytosol. thiamine-phosphate kinase (EC 2.7.4.16), encoded by g.239847.CDS.274.
- ATP + Thiamin → AMP + H+ + Thiamine diphosphate in the cytosol. Thiamin Pyrophosphokinase (Ec 2.7.6.2), encoded by g.239847.CDS.1920.
- H2O + Thiamin → 4-Amino-5-hydroxymethyl-2-methylpyrimidine + 4-Methyl-5-(2-hydroxyethyl)-thiazole + H+ in the cytosol. thiaminase (EC 3.5.99.2), encoded by g.239847.CDS.945 or (g.239847.CDS.3161 or g.239847.CDS.287).
- 4-Amino-5-hydroxymethyl-2-methylpyrimidine + ATP → 4-Amino-2-methyl-5-phosphomethylpyrimidine + ADP + H+ in the cytosol. hydroxymethylpyrimidine kinase (ATP) (EC 2.7.1.49), encoded by g.239847.CDS.882 or g.239847.CDS.1902.
- 4-Amino-2-methyl-5-phosphomethylpyrimidine + ATP → 2-Methyl-4-amino-5-hydroxymethylpyrimidine diphosphate + ADP in the cytosol. phosphomethylpyrimidine kinase (EC 2.7.4.7), encoded by g.239847.CDS.1902 or g.239847.CDS.882.
- 4-Methyl-5-(2-hydroxyethyl)-thiazole + ATP → 4-Methyl-5-(2-phosphoethyl)-thiazole + ADP + H+ in the cytosol. hydroxyethylthiazole kinase (EC 2.7.1.50), encoded by g.239847.CDS.747.

Subsystem: Thiamine metabolism